One subsystem of 2420309.3 (emmamglass/PATHGENN), a genome-scale metabolic model of Streptococcus sp. FDAARGOS_521: 4 reactions and 7 genes.
The model file names no subsystems; reactions are grouped by the subsystem or pathway that their identifiers have in BiGG, VMH, KEGG or MetaCyc, so a group may be only a fragment of its pathway.
Gene identifiers with a prefix, such as lagg:B0E33_10030, appear to be sequence matches in KEGG and can belong to other species.

- Benzamide + H2O => NH3 + Benzoate in the cytosol. Acylamide aminohydrolase (EC 3.5.1.4), encoded by lagg:B0E33_10030 or sag:SAG1474 or sag:SAG1611.
- 4-Nitrophenyl phosphate + H2O <=> PNP + Phosphate in the cytosol. 4-Nitrophenylphosphatase (EC 3.1.3.1, 3.1.3.2, 3.1.3.41), encoded by sag:SAG0892 or bph:Bphy_7446.
- Benzoyl phosphate + H2O => Phosphate + H+ + Benzoate in the cytosol. Benzoyl phosphate phosphohydrolase (EC 3.6.1.7), encoded by sag:SAG1607.
- (S)-Mandelate + FMN <=> FMNH2 + Benzoylformate in the cytosol. (S)-2-Hydroxy-2-Phenylacetate:Acceptor 2-Oxidoreductase (EC 1.1.99.31), encoded by bhm:D558_0941.

Genes: lagg:B0E33_10030, sag:SAG1474, sag:SAG1611, sag:SAG0892, bph:Bphy_7446, sag:SAG1607, bhm:D558_0941

Subsystem: Aminobenzoate degradation